One subsystem of Path2Models BMID000000141458, a genome-scale metabolic model of Campylobacter jejuni subsp. doylei (strain ATCC BAA-1458 / RM4099 / 269.97): 29 reactions and 26 genes.
The model assigns no subsystems; reactions are grouped by the KEGG pathway of their KEGG reaction, so a group may be only a fragment of its pathway. Arrows are two-way because the pipeline did not curate directions.

1. UTP:alpha-D-glucose-1-phosphate uridylyltransferase, EC 2.7.7.9
   H(+) + diphosphate(3-) + UDP-D-glucose(2-) <-> H(+) + UTP (3-) + alpha-D-glucose 1-phosphate(2-)  (intracellular)
   Genes: JJD26997_1888

2. alpha-D-Glucose 1-phosphate 1,6-phosphomutase, EC 5.4.2.10, 5.4.2.2, 5.4.2.5, 5.4.2.6, 5.4.2.8
   alpha-D-glucose 6-phosphate(2-) <-> alpha-D-glucose 1-phosphate(2-)  (intracellular)
   Genes: JJD26997_1740

3. UTP:N-acetyl-alpha-D-glucosamine-1-phosphate uridylyltransferase, EC 2.7.7.23
   H(+) + diphosphate(3-) + UDP-N-acetyl-alpha-D-glucosamine(2-) <-> H(+) + UTP (3-) + N-acetyl-alpha-D-glucosamine 1-phosphate(2-)  (intracellular)
   Genes: JJD26997_1193

4. Acetyl-CoA:D-glucosamine-1-phosphate N-acetyltransferase, EC 2.3.1.157
   H(+) + CoA + N-acetyl-alpha-D-glucosamine 1-phosphate(2-) <-> acetyl-CoA(4-) + alpha-D-glucosamine 1-phosphate(1-)  (intracellular)
   Genes: JJD26997_1193

5. acetyl-CoA:UDP-4-amino-4,6-dideoxy-N-acetyl-beta-L-altrosamine 4-N-acetyltransferase, EC 2.3.1.202
   H(+) + CoA + UDP-2,4-diacetamido-2,4,6-trideoxy-beta-L-altrose <-> acetyl-CoA(4-) + UDP-4-amino-4,6-dideoxy-N-acetyl-beta-L-altrosamine  (intracellular)
   Genes: JJD26997_0400

6. UDP-4-amino-4,6-dideoxy-N-acetyl-beta-L-altrosamine:2-oxoglutarate aminotransferase, EC 2.6.1.92
   2-oxoglutarate + UDP-4-amino-4,6-dideoxy-N-acetyl-beta-L-altrosamine <-> UDP-2-acetamido-2,6-dideoxy-beta-L-arabino-hex-4-ulose + L-glutamate  (intracellular)
   Genes: JJD26997_0428

7. UDP-N-acetylglucosamine hydro-lyase (inverting; UDP-2-acetamido-2,6-dideoxy-beta-L-arabino-hexos-4-ulose-forming), EC 4.2.1.115
   UDP-N-acetyl-alpha-D-glucosamine(2-) <-> UDP-2-acetamido-2,6-dideoxy-beta-L-arabino-hex-4-ulose + H2O  (intracellular)
   Genes: JJD26997_0429

8. L-glutamine:D-fructose-6-phosphate isomerase (deaminating), EC 2.6.1.16
   L-glutamine zwitterion + beta-D-fructofuranose 6-phosphate(2-) <-> 2-ammonio-2-deoxy-D-glucopyranose 6-phosphate(1-) + L-glutamate  (intracellular)
   Genes: JJD26997_0284 or JJD26997_0686

9. D-Glucosamine 1-phosphate 1,6-phosphomutase, EC 5.4.2.10, 5.4.2.2
   alpha-D-glucosamine 1-phosphate(1-) <-> 2-ammonio-2-deoxy-D-glucopyranose 6-phosphate(1-)  (intracellular)
   Genes: JJD26997_1597

10. D-glucosamine-6-phosphate aminohydrolase (ketol isomerizing), EC 3.5.99.6
   H2O + 2-ammonio-2-deoxy-D-glucopyranose 6-phosphate(1-) <-> NH4(+) + beta-D-fructofuranose 6-phosphate(2-)  (intracellular)
   Genes: JJD26997_0686 or JJD26997_0284

11. alpha-D-Glucose 6-phosphate ketol-isomerase, EC 5.3.1.9
   beta-D-fructofuranose 6-phosphate(2-) <-> alpha-D-glucose 6-phosphate(2-)  (intracellular)
   Genes: JJD26997_1267 or JJD26997_1887

12. ATP:alpha-D-glucose 6-phosphotransferase, EC 2.7.1.1, 2.7.1.2
   H(+) + alpha-D-glucose 6-phosphate(2-) + ADP <-> ATP + alpha-D-glucose  (intracellular)
   Genes: JJD26997_1268

13. Polyphosphate:D-glucose 6-phosphotransferase, EC 2.7.1.63
   an oligophosphate + alpha-D-glucose <-> an oligophosphate + alpha-D-glucose 6-phosphate(2-)  (intracellular)
   Genes: JJD26997_1268

14. D-mannose 6-phosphate 1,6-phosphomutase, EC 5.4.2.8
   alpha-D-mannose 1-phosphate(2-) <-> D-mannopyranose 6-phosphate(2-)  (intracellular)
   Genes: JJD26997_1740

15. GDP-L-fucose:NADP+ 4-oxidoreductase (3,5-epimerizing), EC 1.1.1.271
   H(+) + GDP-4-dehydro-6-deoxy-alpha-D-mannose(2-) + NADPH <-> GDP-beta-L-fucose(2-) + NADP(+)  (intracellular)
   Genes: JJD26997_0706 or JJD26997_1764 or JJD26997_1765

16. UDP-N-acetylmuramate:NADP+ oxidoreductase, EC 1.1.1.158
   H(+) + UDP-N-acetyl-3-O-(1-carboxylatovinyl)-alpha-D-glucosamine + NADPH <-> NADP(+) + UDP-N-acetyl-alpha-D-muramate  (intracellular)
   Genes: JJD26997_2050

17. CDP-4-dehydro-3,6-dideoxy-D-glucose:NADP+ 3-oxydoreductase, EC 1.17.1.1
   H(+) + CDP-4-dehydro-6-deoxy-D-glucose(2-) + NADPH <-> CDP-4-dehydro-3,6-dideoxy-D-glucose(2-) + H2O + NADP(+)  (intracellular)
   Genes: JJD26997_0710

18. CDP-4-dehydro-3,6-dideoxy-D-glucose:NAD+ 3-oxydoreductase, EC 1.17.1.1
   H(+) + NADH(2-) + CDP-4-dehydro-6-deoxy-D-glucose(2-) <-> CDP-4-dehydro-3,6-dideoxy-D-glucose(2-) + H2O + NAD(+)  (intracellular)
   Genes: JJD26997_0710

19. UDP-N-acetylmuramate:NADP+ oxidoreductase, EC 1.1.1.158
   H(+) + NADH(2-) + UDP-N-acetyl-3-O-(1-carboxylatovinyl)-alpha-D-glucosamine <-> UDP-N-acetyl-alpha-D-muramate + NAD(+)  (intracellular)
   Genes: JJD26997_2050

20. GDP-mannose 4,6-hydro-lyase (GDP-4-dehydro-6-deoxy-D-mannose-forming), EC 4.2.1.47
   H2O + GDP-4-dehydro-6-deoxy-alpha-D-mannose(2-) <-> GDP-alpha-D-mannose  (intracellular)
   Genes: JJD26997_1763

21. UDP-glucose 4-epimerase, EC 5.1.3.2
   UDP-D-glucose(2-) <-> UDP-alpha-D-galactose  (intracellular)
   Genes: JJD26997_0590

22. CTP:N-acetylneuraminate cytidylyltransferase, EC 2.7.7.43
   H(+) + diphosphate(3-) + CMP-N-acetyl-beta-neuraminate <-> N-acetylneuraminate + CTP(3-)  (intracellular)
   Genes: JJD26997_0378 or JJD26997_0722

23. phosphoenolpyruvate:N-acetyl-D-mannosamine C-(1-carboxyvinyl)transferase (phosphate-hydrolysing, 2-carboxy-2-oxoethyl-forming), EC 2.5.1.56, 4.1.3.19
   H2O + N-acetyl-alpha-D-mannosamine + phosphoenolpyruvate <-> N-acetylneuraminate + phosphate  (intracellular)
   Genes: JJD26997_0385

24. CTP:N-glycoloylneuraminate cytidylyltransferase, EC 2.7.7.43
   H(+) + diphosphate(3-) + CMP-N-glycoloyl-beta-neuraminate(2-) <-> N-glycoloylneuraminate + CTP(3-)  (intracellular)
   Genes: JJD26997_0378 or JJD26997_0722

25. CTP:pseudaminate cytidylyltransferase, EC 2.7.7.81, 2.7.7.-
   H(+) + diphosphate(3-) + CMP-pseudaminate <-> pseudaminate + CTP(3-)  (intracellular)
   Genes: JJD26997_0406

26. phosphoenolpyruvate:2,4-bis(acetylamino)-2,4,6-trideoxy-beta-L-altropyranose transferase (phosphate-hydrolysing, 2,7-acetylamino-transfering, 2-carboxy-2-oxoethyl-forming), EC 2.5.1.97
   H2O + 2,4-diacetamido-2,4,6-trideoxy-beta-L-altrose + phosphoenolpyruvate <-> pseudaminate + phosphate  (intracellular)
   Genes: JJD26997_0397

27. Phosphoenolpyruvate:UDP-N-acetyl-D-glucosamine 1-carboxyvinyl-transferase, EC 2.5.1.7
   UDP-N-acetyl-alpha-D-glucosamine(2-) + phosphoenolpyruvate <-> UDP-N-acetyl-3-O-(1-carboxylatovinyl)-alpha-D-glucosamine + phosphate  (intracellular)
   Genes: JJD26997_1007

28. UDP-2,4-bis(acetamido)-2,4,6-trideoxy-beta-L-altropyranose hydrolase, EC 3.6.1.57
   H2O + UDP-2,4-diacetamido-2,4,6-trideoxy-beta-L-altrose <-> H(+) + UDP + 2,4-diacetamido-2,4,6-trideoxy-beta-L-altrose  (intracellular)
   Genes: JJD26997_0402

29. phosphoenolpyruvate:N-acetyl-D-mannosamine-6-phosphate C-(1-carboxyvinyl)transferase (phosphate-hydrolysing, 2-carboxy-2-oxoethyl-forming), EC 2.5.1.56, 2.5.1.57
   N-acetyl-D-mannosamine-6-phosphate + H2O + phosphoenolpyruvate <-> N-acetylneuraminate-9-phosphate + phosphate  (intracellular)
   Genes: JJD26997_0385

Genes: JJD26997_1267, JJD26997_1887, JJD26997_1740, JJD26997_1268, JJD26997_1888, JJD26997_0706, JJD26997_1764, JJD26997_1765, JJD26997_1763, JJD26997_0590, JJD26997_0284, JJD26997_0686, JJD26997_1193, JJD26997_0378, JJD26997_0722, JJD26997_1597, JJD26997_1007, JJD26997_2050, JJD26997_0385, JJD26997_0710, JJD26997_0429, JJD26997_0428, JJD26997_0400, JJD26997_0402, JJD26997_0397, JJD26997_0406

Subsystem: Amino sugar and nucleotide sugar metabolism